# Cardiolipin Biosynthesis CL(a-13:0/i-16:0/i-14:0/i-17:0) (SMP0046699, PW047605)

Organism: Homo sapiens
Category: Disease

## Description
Cardiolipin (CL) is an important component of the inner mitochondrial membrane where it constitutes about 20% of the total lipid composition. It is essential for the optimal function of numerous enzymes that are involved in mitochondrial energy metabolism. (Wikipedia) Cardiolipin biosynthesis occurs mainly in the mitochondria, but there also exists an alternative synthesis route for CDP-diacylglycerol that takes place in the endoplasmic reticulum. This second route may supplement this pathway. All membrane-localized enzymes are coloured dark green in the image. First, dihydroxyacetone phosphate (or glycerone phosphate) from glycolysis is used by the cytosolic enzyme glycerol-3-phosphate dehydrogenase [NAD(+)] to synthesize sn-glycerol 3-phosphate. Second, the mitochondrial outer membrane enzyme glycerol-3-phosphate acyltransferase esterifies an acyl-group to the sn-1 position of sn-glycerol 3-phosphate to form 1-acyl-sn-glycerol 3-phosphate (lysophosphatidic acid or LPA). Third, the enzyme 1-acyl-sn-glycerol-3-phosphate acyltransferase converts LPA into phosphatidic acid (PA or 1,2-diacyl-sn-glycerol 3-phosphate) by esterifying an acyl-group to the sn-2 position of the glycerol backbone. PA is then transferred to the inner mitochondrial membrane to continue cardiolipin synthesis. Fourth, magnesium-dependent phosphatidate cytidylyltransferase catalyzes the conversion of PA into CDP-diacylglycerol. Fifth, CDP-diacylglycerol--glycerol-3-phosphate 3-phosphatidyltransferase synthesizes phosphatidylglycerophosphate (PGP). Sixth, phosphatidylglycerophosphatase and protein-tyrosine phosphatase dephosphorylates PGP to form phosphatidylglycerol (PG). Last, cardiolipin synthase catalyzes the synthesis of cardiolipin by transferring a phosphatidyl group from a second CDP-diacylglycerol to PG. It requires a divalent metal cation cofactor. Newly synthesized cardiolipins undergo remodeling, a process carried out by the enzyme tafazzin. A mutated tafazzin gene disrupts this post-synthetic remodeling and causes Barth syndrome (BTHS), an X-linked human disease (PMID: 16973164). BTHS patients seem to lack acyl specificity and consequently, many potential cardiolipin species can exist (PMID: 16226238).

## Steps
1. NADH + Dihydroxyacetone phosphate + Hydrogen Ion => NAD + Glycerol 3-phosphate; enzyme: Glycerol-3-phosphate dehydrogenase [NAD(+)], cytoplasmic (GPD1)
2. Anteisotridecanoyl-CoA + Glycerol 3-phosphate => Coenzyme A + LPA(a-13:0/0:0); enzyme: Glycerol-3-phosphate acyltransferase 1, mitochondrial (GPAM)
3. Isohexadecanoyl-CoA + LPA(a-13:0/0:0) => Coenzyme A + PA(a-13:0/i-16:0); enzyme: 1-acyl-sn-glycerol-3-phosphate acyltransferase epsilon (AGPAT5)
4. Cytidine triphosphate + PA(a-13:0/i-16:0) => CDP-DG(a-13:0/i-16:0) + Pyrophosphate; enzyme: Phosphatidate cytidylyltransferase 2 (CDS2); EC 2.7.7.41
5. CDP-DG(a-13:0/i-16:0) + Glycerol 3-phosphate => Cytidine monophosphate + PGP(a-13:0/i-16:0); enzyme: CDP-diacylglycerol--glycerol-3-phosphate 3-phosphatidyltransferase, mitochondrial (PGS1); EC 2.7.8.5
6. Water + PGP(a-13:0/i-16:0) => Phosphate + PG(a-13:0/i-16:0); enzyme: Phosphatidylglycerophosphatase and protein-tyrosine phosphatase 1 (PTPMT1)
7. CDP-DG(i-14:0/i-17:0) + PG(a-13:0/i-16:0) => Cytidine monophosphate + CL(a-13:0/i-16:0/i-14:0/i-17:0); enzyme: Cardiolipin synthase (CRLS1)

## Linked pathways
Glycolysis via Dihydroxyacetone phosphate

## Proteins
Phosphatidate cytidylyltransferase 2 (CDS2, O95674); Cardiolipin synthase (CRLS1, Q9UJA2); CDP-diacylglycerol--glycerol-3-phosphate 3-phosphatidyltransferase, mitochondrial (PGS1, Q32NB8); Glycerol-3-phosphate acyltransferase 1, mitochondrial (GPAM, Q9HCL2); Glycerol-3-phosphate dehydrogenase [NAD(+)], cytoplasmic (GPD1, P21695); Phosphatidylglycerophosphatase and protein-tyrosine phosphatase 1 (PTPMT1, Q8WUK0); 1-acyl-sn-glycerol-3-phosphate acyltransferase epsilon (AGPAT5, Q9NUQ2)

## Metabolites
Anteisotridecanoyl-CoA; CDP-DG(a-13:0/i-16:0); CDP-DG(i-14:0/i-17:0); CL(a-13:0/i-16:0/i-14:0/i-17:0); Coenzyme A; Cytidine monophosphate; Cytidine triphosphate; Dihydroxyacetone phosphate; Glycerol 3-phosphate; Hydrogen Ion; Isohexadecanoyl-CoA; LPA(a-13:0/0:0); NAD; NADH; PA(a-13:0/i-16:0); PG(a-13:0/i-16:0); PGP(a-13:0/i-16:0); Phosphate; Pyrophosphate; Water

## References
PMID 16678169, PMID 21173190, PMID 22409430, PMID 18238778, PMID 16460752, PMID 24549054, PMID 7772607, PMID 14702039, PMID 17974005